# Metabolic pathways - Aedes aegypti (yellow fever mosquito) (part 3 of 10)
KEGG pathway aag01100
Organism: Aedes aegypti (yellow fever mosquito) (Eukaryotes > Animals > Insects > Diptera)
Genes are placed on KEGG's reference pathway by orthology. The organism may not use every step.

Purine degradation, xanthine => urea (module M00546, complete in this genome)
Step 1: Xanthine <=> Urate. Reaction R02103 (23687731, 5564528, 5567568, 5573274, 5573280, 5573282, 5573294, 5573295, 5573296, 5573297, ry), as in step 7 of module M00958. Alternatively: Reaction R02107 (23687731, 5564528, 5567568, 5573274, 5573280, 5573282, 5573294, 5573295, 5573296, 5573297, ry), as in step 7 of module M00958.
Step 2: Urate <=> 5-Hydroxyisourate. Urate + Oxygen + H2O <=> 5-Hydroxyisourate + Hydrogen peroxide (R02106, EC 1.7.3.3). Catalysed by urate oxidase: Uro (5573896).
Step 3: 5-Hydroxyisourate <=> 5-Hydroxy-2-oxo-4-ureido-2,5-dihydro-1H-imidazole-5-carboxylate. 5-Hydroxyisourate + H2O <=> 5-Hydroxy-2-oxo-4-ureido-2,5-dihydro-1H-imidazole-5-carboxylate (R06601, EC 3.5.2.17). Catalysed by 5-hydroxyisourate hydrolase: 110674823.
Step 4: 5-Hydroxy-2-oxo-4-ureido-2,5-dihydro-1H-imidazole-5-carboxylate <=> (S)-Allantoin. 5-Hydroxy-2-oxo-4-ureido-2,5-dihydro-1H-imidazole-5-carboxylate <=> (S)-Allantoin + CO2 (R06604, EC 4.1.1.97). Catalysed by 2-oxo-4-hydroxy-4-carboxy-5-ureidoimidazoline decarboxylase: 5564672, 5573430.
Step 5: (S)-Allantoin <=> Allantoate. (S)-Allantoin + H2O <=> Allantoate (R02425, EC 3.5.2.5). Catalysed by allantoinase: 5569474.
Step 6: Allantoate <=> Urea. Allantoate + H2O <=> (S)-Ureidoglycolate + Urea (R02422, EC 3.5.3.4). Catalysed by allantoicase: 5579205.

Juvenile hormone biosynthesis, insects, farnesyl-PP => juvenile hormone III (module M01047, complete in this genome)
Step 1: trans,trans-Farnesyl diphosphate <=> (2E,6E)-Farnesol. trans,trans-Farnesyl diphosphate + 2 H2O <=> (2E,6E)-Farnesol + 2 Orthophosphate (R08144, EC 3.1.3.-). Catalysed by farnesyl diphosphate phosphatase: 5568744, 5568745, 5568746, 5568749, 5572888, 5572891, 5576067.
Step 2: (2E,6E)-Farnesol <=> 2-trans,6-trans-Farnesal. (2E,6E)-Farnesol + NADP+ <=> 2-trans,6-trans-Farnesal + NADPH + H+ (R03264, EC 1.1.1.216). Catalysed by NADP+-dependent farnesol dehydrogenase: 110674007, 110680302, 23687599, 23687722, 23687740, 23687872, 5570715, 5572258, 5572855, 5573679, 5573680.
Step 3: 2-trans,6-trans-Farnesal <=> Farnesoic acid. 2-trans,6-trans-Farnesal + NAD+ + H2O <=> Farnesoic acid + NADH + H+ (R08146, EC 1.2.1.3). Catalysed by aldehyde dehydrogenase (NAD+): 5563729, Aldh (5571397), 5572673, 5575933.
Step 4: Farnesoic acid <=> Methyl farnesoate. Farnesoic acid + S-Adenosyl-L-methionine <=> Methyl farnesoate + S-Adenosyl-L-homocysteine (R08147, EC 2.1.1.325). Catalysed by juvenile hormone-III synthase: jhamt (5567710).
Step 5: Methyl farnesoate <=> Juvenile hormone III. Methyl farnesoate + [Reduced NADPH---hemoprotein reductase] + Oxygen <=> Juvenile hormone III + [Oxidized NADPH---hemoprotein reductase] + H2O (R08148, EC 1.14.14.127). Catalysed by methyl farnesoate epoxidase / farnesoate epoxidase: 5573424.
Step 6: From the product of step 3: Farnesoic acid <=> Juvenile hormone III acid. Farnesoic acid + [Reduced NADPH---hemoprotein reductase] + Oxygen <=> Juvenile hormone III acid + [Oxidized NADPH---hemoprotein reductase] + H2O (R10925, EC 1.14.14.128). Catalysed by methyl farnesoate epoxidase / farnesoate epoxidase: 5573424.
Step 7: Juvenile hormone III acid <=> Juvenile hormone III. Juvenile hormone III acid + S-Adenosyl-L-methionine <=> Juvenile hormone III + S-Adenosyl-L-homocysteine (R08151, EC 2.1.1.325). Catalysed by juvenile hormone-III synthase: jhamt.

Pyrimidine degradation, uracil => beta-alanine, thymine => 3-aminoisobutanoate (module M00046, complete in this genome)
Step 1: Uracil <=> 5,6-Dihydrouracil. 5,6-Dihydrouracil + NADP+ <=> Uracil + NADPH + H+ (R00978, EC 1.3.1.2). Catalysed by dihydropyrimidine dehydrogenase (NADP+): su(r) (5573038).
Step 2: 5,6-Dihydrouracil <=> 3-Ureidopropionate. 5,6-Dihydrouracil + H2O <=> 3-Ureidopropionate (R02269, EC 3.5.2.2). Catalysed by dihydropyrimidinase: CRMP (5569430).
Step 3: 3-Ureidopropionate <=> beta-Alanine. 3-Ureidopropionate + H2O <=> beta-Alanine + CO2 + Ammonia (R00905, EC 3.5.1.6). Catalysed by beta-ureidopropionase: 5573103.
Step 4: New starting compound: Thymine <=> (R)-5,6-Dihydrothymine. (R)-5,6-Dihydrothymine + NADP+ <=> Thymine + NADPH + H+ (R01415, EC 1.3.1.2). Catalysed by dihydropyrimidine dehydrogenase (NADP+): su(r).
Step 5: (R)-5,6-Dihydrothymine <=> (R)-3-Ureidoisobutyrate. (R)-5,6-Dihydrothymine + H2O <=> (R)-3-Ureidoisobutyrate (R03055, EC 3.5.2.2). Catalysed by dihydropyrimidinase: CRMP.
Step 6: (R)-3-Ureidoisobutyrate <=> (R)-3-Amino-2-methylpropanoate. (R)-3-Ureidoisobutyrate + H2O <=> (R)-3-Amino-2-methylpropanoate + CO2 + Ammonia (R04666, EC 3.5.1.6). Catalysed by beta-ureidopropionase: 5573103.

Tetrahydrobiopterin biosynthesis, GTP => BH4 (module M00842, complete in this genome)
Step 1: GTP <=> Formamidopyrimidine nucleoside triphosphate. GTP + H2O <=> Formamidopyrimidine nucleoside triphosphate (R00428, EC 3.5.4.16). Catalysed by GTP cyclohydrolase IA: Pu (5574112).
Step 2: Formamidopyrimidine nucleoside triphosphate <=> 2,5-Diaminopyrimidine nucleoside triphosphate. Formamidopyrimidine nucleoside triphosphate + H2O <=> 2,5-Diaminopyrimidine nucleoside triphosphate + Formate (R05046, EC 3.5.4.16). Catalysed by GTP cyclohydrolase IA: Pu.
Step 3: 2,5-Diaminopyrimidine nucleoside triphosphate <=> 2,5-Diamino-6-(5'-triphosphoryl-3',4'-trihydroxy-2'-oxopentyl)-amino-4-oxopyrimidine (R05048, EC 3.5.4.16). Catalysed by GTP cyclohydrolase IA: Pu.
Step 4: 2,5-Diamino-6-(5'-triphosphoryl-3',4'-trihydroxy-2'-oxopentyl)-amino-4-oxopyrimidine <=> 7,8-Dihydroneopterin 3'-triphosphate. 7,8-Dihydroneopterin 3'-triphosphate + H2O <=> 2,5-Diamino-6-(5'-triphosphoryl-3',4'-trihydroxy-2'-oxopentyl)-amino-4-oxopyrimidine (R04639, EC 3.5.4.16). Catalysed by GTP cyclohydrolase IA: Pu.
Step 5: 7,8-Dihydroneopterin 3'-triphosphate <=> 6-Pyruvoyltetrahydropterin. 7,8-Dihydroneopterin 3'-triphosphate <=> 6-Pyruvoyltetrahydropterin + Triphosphate (R04286, EC 4.2.3.12). Catalysed by 6-pyruvoyltetrahydropterin/6-carboxytetrahydropterin synthase: purple (5571647).
Step 6: 6-Pyruvoyltetrahydropterin <=> Tetrahydrobiopterin. Tetrahydrobiopterin + 2 NADP+ <=> 6-Pyruvoyltetrahydropterin + 2 NADPH + 2 H+ (R08208, EC 1.1.1.153). Catalysed by sepiapterin reductase: 5572666.

Pyrimidine deoxyribonucleotide biosynthesis, UDP => dTTP (module M00938, complete in this genome)
Step 1: UDP <=> dUDP. Reaction R02018 (110680439, 5573651, 23687795, 5573705), as in step 7 of module M00053.
Step 2: dUDP <=> dUTP. Reaction R02331 (110676297, nmdyn-D6, nmdyn-D7, 5576170), as in step 8 of module M00053.
Step 3: dUTP <=> dUMP. dUTP + H2O <=> dUMP + Diphosphate (R02100, EC 3.6.1.23). Catalysed by dUTP diphosphatase: dUTPase (5576571).
Step 4: dUMP <=> dTMP. dUMP + 5,10-Methylenetetrahydrofolate <=> Dihydrofolate + dTMP (R02101, EC 2.1.1.45). Catalysed by thymidylate synthase: 5577671.
Step 5: dTMP <=> dTDP. ATP + dTMP <=> ADP + dTDP (R02094, EC 2.7.4.9). Catalysed by dTMP kinase: 5569622.
Step 6: dTDP <=> dTTP. ATP + dTDP <=> ADP + dTTP (R02093, EC 2.7.4.6). Catalysed by nucleoside-diphosphate kinase: 110676297, nmdyn-D6, nmdyn-D7, 5576170.

Guanine ribonucleotide biosynthesis, IMP => GDP,GTP (module M00050, complete in this genome)
Step 1: IMP <=> Xanthosine 5'-phosphate. IMP + NAD+ + H2O <=> Xanthosine 5'-phosphate + NADH + H+ (R01130, EC 1.1.1.205). Catalysed by IMP dehydrogenase: ras (5571747).
Step 2: Xanthosine 5'-phosphate <=> GMP. ATP + Xanthosine 5'-phosphate + Ammonia <=> AMP + Diphosphate + GMP (R01230, EC 6.3.5.2). Catalysed by GMP synthase (glutamine-hydrolysing): bur (5572671). Alternatively: ATP + Xanthosine 5'-phosphate + L-Glutamine + H2O <=> AMP + Diphosphate + GMP + L-Glutamate (R01231, EC 6.3.5.2). Catalysed by GMP synthase (glutamine-hydrolysing): bur.
Step 3: GMP <=> GDP. ATP + GMP <=> ADP + GDP (R00332, EC 2.7.4.8). Catalysed by guanylate kinase: 5574237.
Step 4: GDP <=> GTP. ATP + GDP <=> ADP + GTP (R00330, EC 2.7.4.6). Catalysed by nucleoside-diphosphate kinase: 110676297, nmdyn-D6, nmdyn-D7, 5576170.

Pyrimidine ribonucleotide biosynthesis, UMP => UDP/UTP,CDP/CTP (module M00052, complete in this genome)
Step 1: UMP <=> UDP. ATP + UMP <=> ADP + UDP (R00158, EC 2.7.4.14). Catalysed by UMP-CMP kinase: Dak1 (5570159).
Step 2: UDP <=> UTP. ATP + UDP <=> ADP + UTP (R00156, EC 2.7.4.6). Catalysed by nucleoside-diphosphate kinase: 110676297, nmdyn-D6, nmdyn-D7, 5576170.
Step 3: UTP <=> CTP. ATP + UTP + Ammonia <=> ADP + Orthophosphate + CTP (R00571, EC 6.3.4.2). Catalysed by CTP synthase: Ctps (5566525). Alternatively: ATP + UTP + L-Glutamine + H2O <=> ADP + Orthophosphate + CTP + L-Glutamate (R00573, EC 6.3.4.2). Catalysed by CTP synthase: Ctps.
Step 4: CTP <=> CDP. ATP + CDP <=> ADP + CTP (R00570, EC 2.7.4.6). Catalysed by nucleoside-diphosphate kinase: 110676297, nmdyn-D6, nmdyn-D7, 5576170.

C1-unit interconversion, eukaryotes (module M00141, complete in this genome)
Step 1: Tetrahydrofolate <=> 5,10-Methylenetetrahydrofolate. 5,10-Methylenetetrahydrofolate + Glycine + H2O <=> Tetrahydrofolate + L-Serine (R00945, EC 2.1.2.1). Catalysed by glycine hydroxymethyltransferase: Shmt (5574978).
Step 2: 5,10-Methylenetetrahydrofolate <=> 5,10-Methenyltetrahydrofolate. 5,10-Methylenetetrahydrofolate + NADP+ <=> 5,10-Methenyltetrahydrofolate + NADPH (R01220, EC 1.5.1.5). Catalysed by methylenetetrahydrofolate dehydrogenase (NADP+) / methenyltetrahydrofolate cyclohydrolase / formyltetrahydrofolate synthetase: pug (5567414). Alternatively: 5,10-Methylenetetrahydrofolate + NAD+ <=> 5,10-Methenyltetrahydrofolate + NADH (R01218, EC 1.5.1.15). Catalysed by methylenetetrahydrofolate dehydrogenase(NAD+) / 5,10-methenyltetrahydrofolate cyclohydrolase: Nmdmc (5565520).
Step 3: 5,10-Methenyltetrahydrofolate <=> 10-Formyltetrahydrofolate. 5,10-Methenyltetrahydrofolate + H2O <=> 10-Formyltetrahydrofolate + H+ (R01655, EC 3.5.4.9). Catalysed by methylenetetrahydrofolate dehydrogenase (NADP+) / methenyltetrahydrofolate cyclohydrolase / formyltetrahydrofolate synthetase: pug; methylenetetrahydrofolate dehydrogenase(NAD+) / 5,10-methenyltetrahydrofolate cyclohydrolase: Nmdmc.
Step 4: 10-Formyltetrahydrofolate <=> Tetrahydrofolate. Tetrahydrofolate + Formate + ATP <=> ADP + Orthophosphate + 10-Formyltetrahydrofolate (R00943, EC 6.3.4.3). Catalysed by methylenetetrahydrofolate dehydrogenase (NADP+) / methenyltetrahydrofolate cyclohydrolase / formyltetrahydrofolate synthetase: pug.

Tyrosine degradation, tyrosine => homogentisate (module M00044, complete in this genome)
Step 1: L-Tyrosine <=> 3-(4-Hydroxyphenyl)pyruvate. L-Tyrosine + 2-Oxoglutarate <=> 3-(4-Hydroxyphenyl)pyruvate + L-Glutamate (R00734, EC 2.6.1.1, 2.6.1.5). Catalysed by tyrosine aminotransferase: Tat (5571325); aspartate aminotransferase, cytoplasmic: Got1 (5576532); aspartate aminotransferase, mitochondrial: Got2 (5574496).
Step 2: 3-(4-Hydroxyphenyl)pyruvate <=> Homogentisate. 3-(4-Hydroxyphenyl)pyruvate + Oxygen <=> Homogentisate + CO2 (R02521, EC 1.13.11.27). Catalysed by 4-hydroxyphenylpyruvate dioxygenase: 5564745.
Step 3: Homogentisate <=> 4-Maleylacetoacetate. Homogentisate + Oxygen <=> 4-Maleylacetoacetate (R02519, EC 1.13.11.5). Catalysed by homogentisate 1,2-dioxygenase: hgo (5578315).
Step 4: 4-Maleylacetoacetate <=> 4-Fumarylacetoacetate (R03181, EC 5.2.1.2). Catalysed by maleylacetoacetate isomerase: 5575604.
Step 5: 4-Fumarylacetoacetate <=> Acetoacetate + Fumarate. Acetoacetate + Fumarate <=> 4-Fumarylacetoacetate + H2O (R01364, EC 3.7.1.2). Catalysed by fumarylacetoacetase: Faa (5575654).

Coenzyme A biosynthesis, pantothenate => CoA (module M00120, complete in this genome)
Step 1: Pantothenate <=> D-4'-Phosphopantothenate. ATP + Pantothenate <=> ADP + D-4'-Phosphopantothenate (R03018, EC 2.7.1.33). Catalysed by type II pantothenate kinase: 5568208, fbl (5576251).
Step 2: D-4'-Phosphopantothenate <=> (R)-4'-Phosphopantothenoyl-L-cysteine. ATP + D-4'-Phosphopantothenate + L-Cysteine <=> AMP + Diphosphate + (R)-4'-Phosphopantothenoyl-L-cysteine (R04230, EC 6.3.2.51). Catalysed by phosphopantothenate---cysteine ligase (ATP): Ppcs (5566454).
Step 3: (R)-4'-Phosphopantothenoyl-L-cysteine <=> Pantetheine 4'-phosphate. (R)-4'-Phosphopantothenoyl-L-cysteine <=> Pantetheine 4'-phosphate + CO2 (R03269, EC 4.1.1.36). Catalysed by phosphopantothenoylcysteine decarboxylase: Ppcdc (5573269).
Step 4: Pantetheine 4'-phosphate <=> Dephospho-CoA. ATP + Pantetheine 4'-phosphate <=> Diphosphate + Dephospho-CoA (R03035, EC 2.7.7.3). Catalysed by phosphopantetheine adenylyltransferase / dephospho-CoA kinase: Ppat-Dpck (5578935).
Step 5: Dephospho-CoA <=> CoA. ATP + Dephospho-CoA <=> ADP + CoA (R00130, EC 2.7.1.24). Catalysed by phosphopantetheine adenylyltransferase / dephospho-CoA kinase: Ppat-Dpck.

Sphingosine biosynthesis (module M00099, complete in this genome)
Step 1: Palmitoyl-CoA <=> 3-Dehydrosphinganine. Palmitoyl-CoA + L-Serine <=> 3-Dehydrosphinganine + CoA + CO2 (R01281, EC 2.3.1.50). Catalysed by serine palmitoyltransferase: lace (5565891), Spt-I (5573625).
Step 2: 3-Dehydrosphinganine <=> Sphinganine. Sphinganine + NADP+ <=> 3-Dehydrosphinganine + NADPH + H+ (R02978, EC 1.1.1.102). Catalysed by 3-dehydrosphinganine reductase: Kdsr (5579897).
Step 3: Sphinganine <=> Dihydroceramide. Acyl-CoA + Sphinganine <=> CoA + Dihydroceramide (R06517, EC 2.3.1.291). Catalysed by sphingoid base N-palmitoyltransferase: 5571461.
Step 4: Dihydroceramide <=> N-Acylsphingosine. Dihydroceramide + 2 Ferrocytochrome b5 + Oxygen + 2 H+ <=> N-Acylsphingosine + 2 Ferricytochrome b5 + 2 H2O (R06519, EC 1.14.19.17). Catalysed by sphingolipid 4-desaturase/C4-monooxygenase: ifc (5577178).
Step 5: N-Acylsphingosine <=> Sphingosine. N-Acylsphingosine + H2O <=> Fatty acid + Sphingosine (R01494, EC 3.5.1.23). Catalysed by alkaline ceramidase: bwa (5571646); neutral ceramidase: 5568674, CDase (5568678).

N-glycan precursor trimming (module M00073, complete in this genome)
Step 1: (Glc)3 (GlcNAc)2 (Man)9 (Asn)1 <=> (Glc)2 (GlcNAc)2 (Man)9 (Asn)1. H2O + G00009 <=> beta-D-Glucose + G00171 (R05979, EC 3.2.1.106). Catalysed by mannosyl-oligosaccharide glucosidase: GCS1 (5576381).
Step 2: (Glc)2 (GlcNAc)2 (Man)9 (Asn)1 <=> (Glc)1 (GlcNAc)2 (Man)9 (Asn)1. H2O + G00171 <=> D-Glucose + G00010 (R05980, EC 3.2.1.207). Catalysed by mannosyl-oligosaccharide alpha-1,3-glucosidase: 110677186, GCS2alpha (5573557).
Step 3: (Glc)1 (GlcNAc)2 (Man)9 (Asn)1 <=> (GlcNAc)2 (Man)9 (Asn)1. H2O + G00010 <=> D-Glucose + G00011 (R05981, EC 3.2.1.207). Catalysed by mannosyl-oligosaccharide alpha-1,3-glucosidase: 110677186, GCS2alpha.
Step 4: (GlcNAc)2 (Man)9 (Asn)1 <=> (GlcNAc)2 (Man)8 (Asn)1. H2O + G00011 <=> D-Mannose + G10694 (R06722, EC 3.2.1.209). Catalysed by endoplasmic reticulum Man9GlcNAc2 1,2-alpha-mannosidase: 110681198, alpha-Man-Ib (5567412).
Step 5: (GlcNAc)2 (Man)8 (Asn)1 <=> (GlcNAc)2 (Man)5 (Asn)1. G10694 + 3 H2O <=> G00012 + 3 D-Mannose (R12479, EC 3.2.1.113). Catalysed by mannosyl-oligosaccharide alpha-1,2-mannosidase: alpha-Man-Ia (5578387).

Guanine ribonucleotide degradation, GMP => Urate (module M00959, complete in this genome)
Step 1: GMP <=> Guanosine. GMP + H2O <=> Guanosine + Orthophosphate (R01227, EC 3.1.3.5). Catalysed by 5'-nucleotidase: Nt5b, 5575910; 5'-nucleotidase: 5574223.
Step 2: Guanosine <=> Guanine. Guanosine + Orthophosphate <=> Guanine + alpha-D-Ribose 1-phosphate (R02147, EC 2.4.2.1). Catalysed by purine-nucleoside phosphorylase: 5574096.
Step 3: Guanine <=> Xanthine. Guanine + H2O <=> Xanthine + Ammonia (R01676, EC 3.5.4.3). Catalysed by guanine deaminase: DhpD (5577642).
Step 4: Xanthine <=> Urate. Reaction R02103 (23687731, 5564528, 5567568, 5573274, 5573280, 5573282, 5573294, 5573295, 5573296, 5573297, ry), as in step 7 of module M00958. Alternatively: Reaction R02107 (23687731, 5564528, 5567568, 5573274, 5573280, 5573282, 5573294, 5573295, 5573296, 5573297, ry), as in step 7 of module M00958.

Adenine ribonucleotide biosynthesis, IMP => ADP,ATP (module M00049, complete in this genome)
Step 1: IMP <=> N6-(1,2-Dicarboxyethyl)-AMP. GTP + IMP + L-Aspartate <=> GDP + Orthophosphate + N6-(1,2-Dicarboxyethyl)-AMP (R01135, EC 6.3.4.4). Catalysed by adenylosuccinate synthase: Adss (5577407).
Step 2: N6-(1,2-Dicarboxyethyl)-AMP <=> AMP. N6-(1,2-Dicarboxyethyl)-AMP <=> Fumarate + AMP (R01083, EC 4.3.2.2). Catalysed by adenylosuccinate lyase: Adsl.
Step 3: AMP => ADP. ATP + AMP <=> 2 ADP (R00127, EC 2.7.4.3). Catalysed by adenylate kinase: 110679315, Ak2 (5576745); adenylate kinase: Ak6 (5578389). Alternatively: Nucleoside triphosphate + AMP <=> NDP + ADP (R00333, EC 2.7.4.10). Catalysed by nucleoside-triphosphate--adenylate kinase: Ak3 (5564849).
Step 4: ADP <=> ATP. ATP + NDP <=> ADP + Nucleoside triphosphate (R00331, EC 2.7.4.6). Catalysed by nucleoside-diphosphate kinase: 110676297, nmdyn-D6, nmdyn-D7, 5576170.

Inositol phosphate metabolism, PI=> PIP2 => Ins(1,4,5)P3 => Ins(1,3,4,5)P4 (module M00130, complete in this genome)
Step 1: 1-Phosphatidyl-D-myo-inositol <=> 1-Phosphatidyl-1D-myo-inositol 4-phosphate. ATP + 1-Phosphatidyl-D-myo-inositol <=> ADP + 1-Phosphatidyl-1D-myo-inositol 4-phosphate (R03361, EC 2.7.1.67). Catalysed by phosphatidylinositol 4-kinase A: Pi4KIIIalpha (5570029); phosphatidylinositol 4-kinase type 2: Pi4KIIalpha (110680554), 5564652; phosphatidylinositol 4-kinase B: fwd (5571764).
Step 2: 1-Phosphatidyl-1D-myo-inositol 4-phosphate <=> 1-Phosphatidyl-D-myo-inositol 4,5-bisphosphate. ATP + 1-Phosphatidyl-1D-myo-inositol 4-phosphate <=> ADP + 1-Phosphatidyl-D-myo-inositol 4,5-bisphosphate (R03469, EC 2.7.1.68). Catalysed by 1-phosphatidylinositol-4-phosphate 5-kinase: PIP5K59B (5566784).
Step 3: 1-Phosphatidyl-D-myo-inositol 4,5-bisphosphate <=> D-myo-Inositol 1,4,5-trisphosphate. 1-Phosphatidyl-D-myo-inositol 4,5-bisphosphate + H2O <=> D-myo-Inositol 1,4,5-trisphosphate + 1,2-Diacyl-sn-glycerol (R03435, EC 3.1.4.11). Catalysed by phosphatidylinositol phospholipase C, gamma-1: sl (5564766); phosphatidylinositol phospholipase C, beta: norpA (5571895), Plc21C (5572902); phosphatidylinositol phospholipase C, epsilon: 5570306.
Step 4: D-myo-Inositol 1,4,5-trisphosphate <=> 1D-myo-Inositol 1,3,4,5-tetrakisphosphate. ATP + D-myo-Inositol 1,4,5-trisphosphate <=> ADP + 1D-myo-Inositol 1,3,4,5-tetrakisphosphate (R03433, EC 2.7.1.127). Catalysed by 1D-myo-inositol-triphosphate 3-kinase: IP3K1 (5573849), IP3K2 (5577433).

Inositol phosphate metabolism, Ins(1,3,4,5)P4 => Ins(1,3,4)P3 => myo-inositol (module M00131, complete in this genome)
Step 1: 1D-myo-Inositol 1,3,4,5-tetrakisphosphate <=> 1D-myo-Inositol 1,3,4-trisphosphate. 1D-myo-Inositol 1,3,4,5-tetrakisphosphate + H2O <=> 1D-myo-Inositol 1,3,4-trisphosphate + Orthophosphate (R03430, EC 3.1.3.56). Catalysed by inositol polyphosphate 5-phosphatase INPP5A: 5PtaseI (5563948); inositol polyphosphate 5-phosphatase INPP5J/K: 5566875.
Step 2: 1D-myo-Inositol 1,3,4-trisphosphate <=> D-myo-Inositol 3,4-bisphosphate. 1D-myo-Inositol 1,3,4-trisphosphate + H2O <=> D-myo-Inositol 3,4-bisphosphate + Orthophosphate (R03427, EC 3.1.3.57). Catalysed by inositol polyphosphate 1-phosphatase: Ipp (110674709).
Step 3: D-myo-Inositol 3,4-bisphosphate <=> 1D-myo-Inositol 3-phosphate. D-myo-Inositol 3,4-bisphosphate + H2O <=> 1D-myo-Inositol 3-phosphate + Orthophosphate (R04372, EC 3.1.3.66). Catalysed by inositol polyphosphate-4-phosphatase: 5572787.
Step 4: 1D-myo-Inositol 3-phosphate <=> myo-Inositol. 1D-myo-Inositol 3-phosphate + H2O <=> myo-Inositol + Orthophosphate (R01187, EC 3.1.3.25). Catalysed by myo-inositol-1(or 4)-monophosphatase: 5565741, 5575141.

Glycosaminoglycan biosynthesis, linkage tetrasaccharide (module M00057, complete in this genome)
Step 1: [Protein]-L-serine <=> (Xyl)1 (Ser)1. UDP-D-xylose + [Protein]-L-serine <=> UDP + G00154 (R05925, EC 2.4.2.26). Catalysed by protein xylosyltransferase: oxt (5569146).
Step 2: (Xyl)1 (Ser)1 <=> (Gal)1 (Xyl)1 (Ser)1. UDP-D-galactose + G00154 <=> UDP + G00155 (R05926, EC 2.4.1.133). Catalysed by xylosylprotein 4-beta-galactosyltransferase: beta4GalT7 (5569772).
Step 3: (Gal)1 (Xyl)1 (Ser)1 <=> (Gal)2 (Xyl)1 (Ser)1. UDP-D-galactose + G00155 <=> UDP + G00156 (R05927, EC 2.4.1.134). Catalysed by galactosylxylosylprotein 3-beta-galactosyltransferase: beta3GalTII (5568811).
Step 4: (Gal)2 (Xyl)1 (Ser)1 <=> (Gal)2 (GlcA)1 (Xyl)1 (Ser)1. UDP-D-glucuronate + G00156 <=> UDP + G00157 (R05928, EC 2.4.1.135). Catalysed by galactosylgalactosylxylosylprotein 3-beta-glucuronosyltransferase 3: GlcAT-I (5571591).

Glycine cleavage system (module M00621, complete in this genome)
Step 1: Glycine + Lipoylprotein <=> [Protein]-S8-aminomethyldihydrolipoyllysine + CO2 (R03425, EC 1.4.4.2). Catalysed by glycine cleavage system P protein (glycine dehydrogenase): 5564415.
Step 2: [Protein]-S8-aminomethyldihydrolipoyllysine + Tetrahydrofolate <=> Dihydrolipoylprotein + 5,10-Methylenetetrahydrofolate + Ammonia (R04125, EC 2.1.2.10). Catalysed by glycine cleavage system T protein (aminomethyltransferase): 5573084.
Step 3: Dihydrolipoylprotein <=> Lipoylprotein. Dihydrolipoylprotein + NAD+ <=> Lipoylprotein + NADH + H+ (R03815, EC 1.8.1.4). Catalysed by dihydrolipoyl dehydrogenase: 5568521.
Step 4: From the substrate of step 2: Glycine + Tetrahydrofolate <=> Ammonia + 5,10-Methylenetetrahydrofolate. Glycine + Tetrahydrofolate + NAD+ <=> 5,10-Methylenetetrahydrofolate + Ammonia + CO2 + NADH + H+ (R01221, EC 1.4.1.27). Catalysed by glycine cleavage system P protein (glycine dehydrogenase): 5564415; dihydrolipoyl dehydrogenase: 5568521; glycine cleavage system T protein (aminomethyltransferase): 5573084; glycine cleavage system H protein: ppl (5575143).

Galactose degradation, Leloir pathway, galactose => alpha-D-glucose-1P (module M00632, complete in this genome)
Step 1: D-Galactose <=> alpha-D-Galactose (R10619, EC 5.1.3.3). Catalysed by aldose 1-epimerase: 5573533.
Step 2: alpha-D-Galactose <=> alpha-D-Galactose 1-phosphate. ATP + alpha-D-Galactose <=> ADP + alpha-D-Galactose 1-phosphate (R01092, EC 2.7.1.6). Catalysed by galactokinase: 5576099.
Step 3: alpha-D-Galactose 1-phosphate + UDP-glucose <=> UDP-alpha-D-galactose + D-Glucose 1-phosphate. UDP-glucose + alpha-D-Galactose 1-phosphate <=> D-Glucose 1-phosphate + UDP-alpha-D-galactose (R00955, EC 2.7.7.12). Catalysed by UDPglucose--hexose-1-phosphate uridylyltransferase: Galt (5571495).
Step 4: UDP-alpha-D-galactose <=> UDP-glucose. UDP-glucose <=> UDP-alpha-D-galactose (R00291, EC 5.1.3.2). Catalysed by UDP-glucose 4-epimerase: 5568649, Gale (5569141).

Dermatan sulfate degradation (module M00076, complete in this genome)
Step 1: Dermatan sulfate <=> (GalNAc)2 (GlcA)1 (LIdoA)1 (S)3. Reaction R07820. No gene is listed for this step.
Step 2: (GalNAc)2 (GlcA)1 (LIdoA)1 (S)3 <=> (GalNAc)2 (GlcA)1 (LIdoA)1 (S)2. G13041 + H2O <=> G13042 + Sulfate (R07821, EC 3.1.6.13). Catalysed by iduronate 2-sulfatase: Ids (5572289).
Step 3: (GalNAc)2 (GlcA)1 (LIdoA)1 (S)2 <=> (GalNAc)2 (GlcA)1 (S)2. G13042 + H2O <=> G12336 + L-Iduronic acid (R07822, EC 3.2.1.76). Catalysed by L-iduronidase: 5564727.
Step 4: (GalNAc)2 (GlcA)1 (S)2 <=> (GalNAc)2 (GlcA)1 (S)1. G12336 + H2O <=> G13043 + Sulfate (R07823, EC 3.1.6.12). Catalysed by arylsulfatase B: 110680266, 23687612, 23687723, 5566067, 5579667.
Step 5: (GalNAc)2 (GlcA)1 (S)1 <=> DWA-2. G13043 + H2O <=> DWA-2 + N-Acetylgalactosamine (R07824, EC 3.2.1.35). Catalysed by hyaluronoglucosaminidase: 5578235.

Fatty acid biosynthesis, initiation (module M00082, complete in this genome)
Step 1: Acetyl-CoA <=> Malonyl-CoA. ATP + Acetyl-CoA + HCO3- <=> ADP + Orthophosphate + Malonyl-CoA (R00742, EC 6.4.1.2). Catalysed by acetyl-CoA carboxylase / biotin carboxylase 1: ACC (5567854).
Step 2: Malonyl-CoA <=> Malonyl-[acyl-carrier protein]. Malonyl-CoA + Acyl-carrier protein <=> CoA + Malonyl-[acyl-carrier protein] (R01626, EC 2.3.1.39, 2.3.1.85). Catalysed by [acyl-carrier-protein] S-malonyltransferase: beg (5573417); fatty acid synthase, animal type: FASN1, FASN3, 5573927, 5573929, 5573930, 5573931.
Step 3: From the substrate of step 1: Acetyl-CoA <=> Acetyl-[acyl-carrier protein]. Acetyl-CoA + Acyl-carrier protein <=> CoA + Acetyl-[acyl-carrier protein] (R01624, EC 2.3.1.85). Catalysed by fatty acid synthase, animal type: FASN1, FASN3, 5573927, 5573929, 5573930, 5573931.
Step 4: Acetyl-[acyl-carrier protein] + Malonyl-[acyl-carrier protein] <=> Acetoacetyl-[acp]. Reaction R04355 (FASN1, FASN3, 5573927, 5573929, 5573930, 5573931, 5573603), as in step 1 of module M00083.

Triacylglycerol biosynthesis (module M00089, complete in this genome)
Step 1: sn-Glycerol 3-phosphate <=> 1-Acyl-sn-glycerol 3-phosphate. sn-Glycerol 3-phosphate + Acyl-CoA <=> 1-Acyl-sn-glycerol 3-phosphate + CoA (R00851, EC 2.3.1.15). Catalysed by glycerol-3-phosphate O-acyltransferase 1/2: 110681103, 110681520, 5568724; glycerol-3-phosphate O-acyltransferase 3/4: Gpat4 (110679163), 5577359.
Step 2: 1-Acyl-sn-glycerol 3-phosphate <=> Phosphatidate. Phosphatidate + CoA <=> 1-Acyl-sn-glycerol 3-phosphate + Acyl-CoA (R02241, EC 2.3.1.51). Catalysed by lysophosphatidate acyltransferase: 5567820, 5575519, 5575521; lysophospholipid acyltransferase 1/2: oys (5574290); lysophosphatidic acid acyltransferase / lysophosphatidylinositol acyltransferase: 5573302.
Step 3: Phosphatidate <=> 1,2-Diacyl-sn-glycerol. Phosphatidate + H2O <=> 1,2-Diacyl-sn-glycerol + Orthophosphate (R02239, EC 3.1.3.4). Catalysed by phospholipid phosphatase: 5568635, 5568636, 5569026; phosphatidate phosphatase LPIN: Lpin (5566142).
Step 4: 1,2-Diacyl-sn-glycerol <=> Triacylglycerol. Triacylglycerol + CoA <=> 1,2-Diacyl-sn-glycerol + Acyl-CoA (R02251, EC 2.3.1.20). Catalysed by diacylglycerol O-acyltransferase 1: mdy (5569069).

UDP-GlcNAc biosynthesis, eukaryotes, Fru-6P => UDP-GlcNAc (module M00892, complete in this genome)
Step 1: D-Fructose 6-phosphate <=> D-Glucosamine 6-phosphate. L-Glutamine + D-Fructose 6-phosphate <=> L-Glutamate + D-Glucosamine 6-phosphate (R00768, EC 2.6.1.16). Catalysed by glutamine---fructose-6-phosphate transaminase (isomerizing): 5572082.
Step 2: D-Glucosamine 6-phosphate <=> N-Acetyl-D-glucosamine 6-phosphate. Acetyl-CoA + D-Glucosamine 6-phosphate <=> CoA + N-Acetyl-D-glucosamine 6-phosphate (R02058, EC 2.3.1.4). Catalysed by glucosamine-phosphate N-acetyltransferase: Gnpnat (5564041).
Step 3: N-Acetyl-D-glucosamine 6-phosphate <=> N-Acetyl-alpha-D-glucosamine 1-phosphate (R08193, EC 5.4.2.3). Catalysed by phosphoacetylglucosamine mutase: nst (5574930).
Step 4: N-Acetyl-alpha-D-glucosamine 1-phosphate <=> UDP-N-acetyl-alpha-D-glucosamine. UTP + N-Acetyl-alpha-D-glucosamine 1-phosphate <=> Diphosphate + UDP-N-acetyl-alpha-D-glucosamine (R00416, EC 2.7.7.23). Catalysed by UDP-N-acetylglucosamine/UDP-N-acetylgalactosamine diphosphorylase: mmy (5571496).

Proline metabolism (module M00972, complete in this genome)
Step 1: L-Ornithine <=> L-Glutamate 5-semialdehyde. L-Ornithine + 2-Oxoglutarate <=> L-Glutamate 5-semialdehyde + L-Glutamate (R00667, EC 2.6.1.13). Catalysed by ornithine--oxo-acid transaminase: Oat (5566322).
Step 2: L-Glutamate 5-semialdehyde <=> (S)-1-Pyrroline-5-carboxylate. L-Glutamate 5-semialdehyde <=> (S)-1-Pyrroline-5-carboxylate + H2O (R03314). Non-enzymatic.
Step 3: (S)-1-Pyrroline-5-carboxylate <=> L-Proline. L-Proline + NAD+ <=> (S)-1-Pyrroline-5-carboxylate + NADH + H+ (R01248, EC 1.5.1.2). Catalysed by pyrroline-5-carboxylate reductase: P5cr-2 (5568681), P5cr (5570606), 5572494. Alternatively: L-Proline + NADP+ <=> (S)-1-Pyrroline-5-carboxylate + NADPH + H+ (R01251, EC 1.5.1.2). Catalysed by pyrroline-5-carboxylate reductase: P5cr-2, P5cr, 5572494.
Step 4: L-Proline <=> (S)-1-Pyrroline-5-carboxylate. L-Proline + Quinone <=> (S)-1-Pyrroline-5-carboxylate + Hydroquinone (R01253, EC 1.5.5.2). Catalysed by proline dehydrogenase: slgA (5577947).

GPI-anchor remodeling (module M00983, complete in this genome)
Step 1: C22970 <=> C22971. C22970 + H2O <=> C22971 + Hexadecanoic acid (R13398, EC 3.-.-.-). Catalysed by GPI inositol-deacylase: 5577255.
Step 2: C22971 <=> C22963. C22971 + H2O <=> C22963 + Ethanolamine phosphate (R13399, EC 3.1.-.-). Catalysed by ethanolamine phosphate phosphodiesterase: PGAP5 (5578838).
Step 3: C22963 <=> C22964. C22963 + H2O <=> C22964 + Unsaturated fatty acid (R13394, EC 3.1.1.-). Catalysed by post-GPI attachment to proteins factor 3: PGAP3 (5565658).
Step 4: C22964 <=> C22965. C22964 + Stearoyl-CoA <=> C22965 + CoA (R13396, EC 2.3.1.-). Catalysed by post-GPI attachment to proteins factor 2: 5568336, 5577459.

Serine biosynthesis, glycerate-3P => serine (module M00020, complete in this genome)
Step 1: 3-Phospho-D-glycerate <=> 3-Phosphonooxypyruvate. 3-Phospho-D-glycerate + NAD+ <=> 3-Phosphonooxypyruvate + NADH + H+ (R01513, EC 1.1.1.95). Catalysed by D-3-phosphoglycerate dehydrogenase / 2-oxoglutarate reductase: 5566353.
Step 2: 3-Phosphonooxypyruvate <=> O-Phospho-L-serine. O-Phospho-L-serine + 2-Oxoglutarate <=> 3-Phosphonooxypyruvate + L-Glutamate (R04173, EC 2.6.1.52). Catalysed by phosphoserine aminotransferase: 5576518.
Step 3: O-Phospho-L-serine <=> L-Serine. O-Phospho-L-serine + H2O <=> L-Serine + Orthophosphate (R00582, EC 3.1.3.3). Catalysed by phosphoserine phosphatase: aay (5568588).

GABA (gamma-Aminobutyrate) shunt (module M00027, complete in this genome)
Step 1: L-Glutamate <=> 4-Aminobutanoate. L-Glutamate <=> 4-Aminobutanoate + CO2 (R00261, EC 4.1.1.15). Catalysed by glutamate decarboxylase: Gad1 (5575655).
Step 2: 4-Aminobutanoate <=> Succinate semialdehyde. 4-Aminobutanoate + 2-Oxoglutarate <=> Succinate semialdehyde + L-Glutamate (R01648, EC 2.6.1.19). Catalysed by 4-aminobutyrate aminotransferase / (S)-3-amino-2-methylpropionate transaminase: Gabat (5576553).
Step 3: Succinate semialdehyde <=> Succinate. Succinate semialdehyde + NAD+ + H2O <=> Succinate + NADH + H+ (R00713, EC 1.2.1.24). Catalysed by succinate-semialdehyde dehydrogenase: Ssadh (5565255).

C10-C20 isoprenoid biosynthesis, non-plant eukaryotes (module M00367, complete in this genome)
Step 1: Dimethylallyl diphosphate + Isopentenyl diphosphate <=> Geranyl diphosphate. Dimethylallyl diphosphate + Isopentenyl diphosphate <=> Diphosphate + Geranyl diphosphate (R01658, EC 2.5.1.1). Catalysed by farnesyl diphosphate synthase: Fpps (5578269); geranylgeranyl diphosphate synthase, type III: qm (5565667), 5567269.
Step 2: Geranyl diphosphate + Isopentenyl diphosphate <=> trans,trans-Farnesyl diphosphate. Geranyl diphosphate + Isopentenyl diphosphate <=> Diphosphate + trans,trans-Farnesyl diphosphate (R02003, EC 2.5.1.10). Catalysed by farnesyl diphosphate synthase: Fpps; geranylgeranyl diphosphate synthase, type III: qm, 5567269.
